Vitamin B6 metabolism in Streptococcus pneumoniae NorthCarolina6A 23
Subsystem of AGORA2 Streptococcus pneumoniae NorthCarolina6A 23, a genome-scale metabolic model of Streptococcus pneumoniae NorthCarolina6A 23, version 2.01. It holds 3 reactions and 5 genes.

reaction | equation | compartment | EC | gene rule | PMID
4-Hydroxy-L-threonine synthase | H2O + O-Phospho-4-hydroxy-L-threonine => 4-Hydroxy-L-threonine + phosphate | cytosol | 4.2.3.1 | SPAR146_RS13490 | -
Pyridoxine biosynthesis glutamine amidotransferase | Glyceraldehyde 3-phosphate + L-glutamine + D-ribulose 5-phosphate(2-) => L-glutamate + 3 H2O + H+ + phosphate + Pyridoxal 5-phosphate | cytosol | 2.4.2.- | SPAR146_RS10505 or SPAR146_RS10510 | -
Pyridoxal Kinase | ATP + Pyridoxal => ADP + H+ + Pyridoxal 5-phosphate | cytosol | 2.7.1.35 | 760887.3.1598_12.peg or 760887.3.1606_12.peg | -

Genes: SPAR146_RS13490, SPAR146_RS10505, SPAR146_RS10510, 760887.3.1598_12.peg, 760887.3.1606_12.peg